One subsystem of KBase model GCF_000014185.1, a genome-scale metabolic model of Rubrobacter xylanophilus DSM 9941: 15 reactions and 8 genes.
The model file names no subsystems; reactions are grouped by the subsystem or pathway that their identifiers have in BiGG, VMH, KEGG or MetaCyc, so a group may be only a fragment of its pathway.

1. L-Tyrosine:2-oxoglutarate aminotransferase, EC 2.6.1.1, 2.6.1.5, 2.6.1.57
   2-Oxoglutarate + L-Tyrosine <=> L-Glutamate + p-hydroxyphenylpyruvate  (cytosol)
   Genes: (RXYL_RS00705 and RXYL_RS16565) or RXYL_RS03630
   KEGG R00734

2. rxn03397_c0, EC 2.1.1.201
   S-Adenosyl-L-methionine + 2-Octaprenyl-6-methoxy-1,4-benzoquinone => S-Adenosyl-homocysteine + H+ + 2-Octaprenyl-3-methyl-6-methoxy-1,4-benzoquinone  (cytosol)
   KEGG R04990

3. 2-Octaprenyl-3-methyl-6-methoxy-1,4-benzoquinone ,NADPH2:oxygen oxidoreductase, EC 1.14.13.-
   NADPH + O2 + H+ + 2-Octaprenyl-3-methyl-6-methoxy-1,4-benzoquinone => H2O + NADP + 2-Octaprenyl-3-methyl-5-hydroxy-6-methoxy-1,4-benzoquinone  (cytosol)
   KEGG R06146

4. 3-demethylubiquinone-9 3-o-methyltransferase, EC 2.1.1.64
   S-Adenosyl-L-methionine + 2-Octaprenyl-3-methyl-5-hydroxy-6-methoxy-1,4-benzoquinone => S-Adenosyl-homocysteine + H+ + Ubiquinone-8  (cytosol)
   KEGG R05614

5. S-adenosyl-L-methionine:3-(all-trans-octaprenyl)benzene-1,2-diol 2-O-methyltransferase, EC 2.1.1.222
   S-Adenosyl-L-methionine + 2-Octaprenyl-6-hydroxyphenol => S-Adenosyl-homocysteine + H+ + 2-Octaprenyl-6-methoxyphenol  (cytosol)
   KEGG R04988

6. chorismate pyruvate-lyase (4-hydroxybenzoate-forming), EC 4.1.3.40
   Chorismate => Pyruvate + 4-Hydroxybenzoate  (cytosol)
   KEGG R01302

7. all-trans-octaprenyl-diphosphate:4-hydroxybenzoate 3-octaprenyltransferase, EC 2.5.1.-, 2.5.1.39
   4-Hydroxybenzoate + Farnesylfarnesylgeraniol => PPi + H+ + 3-Octaprenyl-4-hydroxybenzoate  (cytosol)
   KEGG R05615

8. 3-octaprenyl-4-hydroxybenzoate carboxy-lyase, EC 4.1.1.-
   H+ + 3-Octaprenyl-4-hydroxybenzoate => CO2 + 2-Octaprenylphenol  (cytosol)
   KEGG R04986

9. Chorismate hydroxymutase, EC 5.4.4.2, 5.4.99.6
   Chorismate => Isochorismate  (cytosol)
   KEGG R01717

10. 2-succinyl-5-enolpyruvyl-6-hydroxy-3-cyclohexene-1-carboxylate synthase, EC 2.2.1.9
   2-Oxoglutarate + H+ + Isochorismate => CO2 + 2-Succinyl-5-enolpyruvyl-6-hydroxy-3-cyclohexene-1-carboxylate  (cytosol)
   Genes: RXYL_RS14470
   KEGG R08165

11. 2-succinyl-6-hydroxy-2,4-cyclohexadiene-1-carboxylate synthase, EC 4.2.99.20
   2-Succinyl-5-enolpyruvyl-6-hydroxy-3-cyclohexene-1-carboxylate => Pyruvate + SHCHC  (cytosol)
   Genes: RXYL_RS14460
   KEGG R08166

12. (1R,6R)-6-hydroxy-2-succinylcyclohexa-2,4-diene-1-carboxylate hydrolyase (2-succinylbenzoate-forming), EC 4.2.1.113
   SHCHC => H2O + Succinylbenzoate  (cytosol)
   Genes: RXYL_RS14450
   KEGG R04031

13. O-Succinylbenzoate:CoA ligase (AMP-forming), EC 6.2.1.26
   ATP + CoA + Succinylbenzoate => PPi + AMP + H+ + Succinylbenzoyl-CoA  (cytosol)
   Genes: RXYL_RS14445
   KEGG R04030

14. O-Succinylbenzoyl-CoA 1,4-dihydroxy-2-naphthoate-lyase, EC 4.1.3.36
   Succinylbenzoyl-CoA => CoA + 1-4-Dihydroxy-2-naphthoate  (cytosol)
   Genes: RXYL_RS14455
   KEGG R04150

15. 4-(2-carboxyphenyl)-4-oxobutanoyl-CoA dehydratase (cyclizing), EC 4.1.3.36
   H+ + Succinylbenzoyl-CoA => H2O + 1,4-Dihydroxy-2-naphthoyl-CoA  (cytosol)
   Genes: RXYL_RS14455
   KEGG R07263

Subsystem: Ubiquinone and other terpenoid-quinone biosynthesis